Dioxin degradation in Xenorhabdus nematophila (strain ATCC 19061 / DSM 3370 / LMG 1036 / NCIB 9965 / AN6)
Subsystem of Path2Models BMID000000141223, a genome-scale metabolic model of Xenorhabdus nematophila (strain ATCC 19061 / DSM 3370 / LMG 1036 / NCIB 9965 / AN6). It holds 4 reactions and 6 genes.
The model assigns no subsystems; reactions are grouped by the KEGG pathway of their KEGG reaction, so a group may be only a fragment of its pathway. Arrows are two-way because the pipeline did not curate directions.

1. acetaldehyde:NAD+ oxidoreductase (CoA-acetylating), EC 1.2.1.10
   H(+) + NADH(2-) + acetyl-CoA(4-) <=> CoA + acetaldehyde + NAD(+)  (intracellular)
   Genes: adhE or MetaCyc_GHY4_2268_MONOMER or MetaCyc_GHY4_4582_MONOMER
   KEGG R00228

2. 4-hydroxy-2-oxopentanoate pyruvate-lyase (acetaldehyde-forming), EC 4.1.3.39
   pyruvate + acetaldehyde <=> 4-hydroxy-2-oxopentanoate  (intracellular)
   Genes: XNC1_RS01040
   KEGG R00750

3. R03966, EC 5.3.2.-, 5.3.2.6
   (3E)-2-oxohex-3-enedioate <=> (3E)-2-oxohex-3-enedioate  (intracellular)
   Genes: XNC1_RS19240
   KEGG R03966

4. 4-Oxalocrotonate carboxy-lyase, EC 4.1.1.77
   H(+) + (3E)-2-oxohex-3-enedioate <=> CO(2) + 2-Hydroxy-2,4-pentadienoate  (intracellular)
   Genes: MetaCyc_GHY4_823_MONOMER
   KEGG R02602